One subsystem of Lactobacillus kefiranofaciens strain ATCC 43761 (Tjmoutinho/Lactobacillus), a genome-scale metabolic model of Lactobacillus kefiranofaciens: 3 reactions and 4 genes.
The model file names no subsystems; reactions are grouped by the subsystem or pathway that their identifiers have in BiGG, VMH, KEGG or MetaCyc, so a group may be only a fragment of its pathway.

reaction | equation | compartment | EC | gene rule | PMID
4-hydroxy-5-phenyltetrahydro-1,3-oxazin-2-one:NAD+ oxidoreductase | NAD + 4-Hydroxy-5-phenyltetrahydro-1,3-oxazin-2-one <=> NADH + H+ + 5-Phenyl-1,3-oxazinane-2,4-dione | cytosol | 1.1.1.1 | 267818_._5_._peg_._1090 or 267818_._5_._peg_._1258 or 267818_._5_._peg_._745 or 267818_._5_._peg_._746 | -
alcophosphamide:NAD+ oxidoreductase | NADH + H+ + Aldophosphamide <=> NAD + Alcophosphamide | cytosol | 1.1.1.1 | 267818_._5_._peg_._1090 or 267818_._5_._peg_._1258 or 267818_._5_._peg_._745 or 267818_._5_._peg_._746 | -
2-phenyl-1,3-propanediol monocarbamate:NAD+ oxidoreductase | NAD + 2-Phenyl-1,3-propanediol monocarbamate <=> NADH + H+ + 3-Carbamoyl-2-phenylpropionaldehyde | cytosol | 1.1.1.1 | 267818_._5_._peg_._1090 or 267818_._5_._peg_._1258 or 267818_._5_._peg_._745 or 267818_._5_._peg_._746 | -

Genes: 267818_._5_._peg_._1090, 267818_._5_._peg_._1258, 267818_._5_._peg_._745, 267818_._5_._peg_._746

Subsystem: Drug metabolism - cytochrome P450